iLB1025 (pwendering/respiration_modelling): Sulfolipid Biosynthesis
Organism: an organism or community that the file does not name
3 reactions and 2 genes.
The model file names no subsystems; reactions are grouped by the subsystem or pathway that their identifiers have in BiGG, VMH, KEGG or MetaCyc, so a group may be only a fragment of its pathway.

1. Sulfoquinovosyldiacylglycerol synthase(16:0/16:0)
   1,2-Diacyl-sn-glycerol(16:0/16:0) + UDP-6-sulfoquinovose → H+ + Sulfoquinovosyl diacylglycerol(16:0/16:0) + UDP  (chloroplast)
   Genes: 305354

2. Delta-12 desaturase (16:2(9Z,12Z)/16:0)(SQDG sn-1)
   2 Ferredoxin (reduced) [2Fe-2S] + 2 H+ + Oxygen + Sulfoquinovosyl diacylglycerol(16:1(9Z)/16:0) → 2 Ferredoxin (oxidized) [2Fe-2S] + 2 H2O + Sulfoquinovosyl diacylglycerol(16:2(9Z,12Z)/16:0)  (chloroplast)
   Genes: 300552

3. Sulfoquinovosyl diacylglycerol-2-O-acyl transferase (20:5(5Z,8Z,11Z,14Z,17Z)/16:0)(SQDG-2-O-20:5(5Z,8Z,11Z,14Z,17Z))
   1-5,8,11,14,17-Icosapentaenoyl-sn-glycerol-3-phosphate + Sulfoquinovosyl diacylglycerol(20:5(5Z,8Z,11Z,14Z,17Z)/16:0) → 2-O-acyl-sulfoquinovosyl diacylglycerol(20:5(5Z,8Z,11Z,14Z,17Z)/16:0/2-O-20:5(5Z,8Z,11Z,14Z,17Z)) + Glycerol 3-phosphate  (chloroplast)